communityA_1235835_3_modelXA_1156417_3_model (LuisSoares/MMinte): Reactions with no subsystem (part 8 of 12)
Organism: Anaerotruncus sp. G3(2012)
1924 reactions and 1400 genes.

- Acetyl CoA + Formate <-> CoA + Pyruvate in the cytosol_0. Acetyl CoA formate C acetyltransferase, encoded by (fig|1156417.3.peg.971) or (fig|1156417.3.peg.972).
- Pyruvate + L Aspartate4 semialdehyde -> 2 H2O + H + Dihydrodipicolinate in the cytosol_0. L Aspartate 4 semialdehyde hydro lyase adding pyruvate and cyclizing, encoded by unknown gene.
- NAD + tetrahydrodipicolinate <-> NADH + H + Dihydrodipicolinate in the cytosol_0. 2 3 4 5 Tetrahydrodipicolinate NAD oxidoreductase, encoded by RefSeq_._1156417_._3_._AZTB01000086_._CDS_._4301_._5056_._fwd or RefSeq_._1156417_._3_._AZTB01000001_._CDS_._109448_._110494_._rev.
- NADP + tetrahydrodipicolinate <-> NADPH + H + Dihydrodipicolinate in the cytosol_0. 2 3 4 5 Tetrahydrodipicolinate NADP oxidoreductase, encoded by RefSeq_._1156417_._3_._AZTB01000086_._CDS_._4301_._5056_._fwd or RefSeq_._1156417_._3_._AZTB01000001_._CDS_._109448_._110494_._rev.
- H2O + Glyceraldehyde3 phosphate + Oxidizedferredoxin <-> 3 H + 3 Phosphoglycerate + Reducedferredoxin in the cytosol_0. D glyceraldehyde 3 phosphate ferredoxin oxidoreductase, encoded by RefSeq_._1156417_._3_._AZTB01000073_._CDS_._835_._2610_._rev.
- ATP + Glycerate <-> ADP + H + 3 Phosphoglycerate in the cytosol_0. ATP R glycerate 3 phosphotransferase, encoded by RefSeq.1156417.3.AZTB01000005.CDS.21977.23131.fwd or (fig|1156417.3.peg.391).
- ATP + 3 Phosphoglycerate <-> ADP + 1 3 Bisphospho D glycerate in the cytosol_0. ATP 3 phospho D glycerate 1 phosphotransferase, encoded by (RefSeq.1156417.3.AZTB01000031.CDS.6270.7463.rev or (fig|1156417.3.peg.1380)) or ((fig|1156417.3.peg.1621) or (fig|1156417.3.peg.1623) or RefSeq.1156417.3.AZTB01000040.CDS.20130.21206.fwd or RefSeq.1156417.3.AZTB01000040.CDS.18123.19217.fwd).
- NAD + Phosphate + Glyceraldehyde3 phosphate <-> NADH + H + 1 3 Bisphospho D glycerate in the cytosol_0. D glyceraldehyde 3 phosphate NAD oxidoreductase phosphorylating, encoded by fig|1156417.3.peg.1381.
- H + Glucose 1 phosphate + 1 3 Bisphospho D glycerate <-> 3 Phosphoglycerate + alpha D glucose 1 6 biphosphate in the cytosol_0. 3 phospho D glyceroyl phosphate alpha D glucose 1 phosphate 6 phosphotransferase, encoded by RefSeq.1156417.3.AZTB01000017.CDS.34305.35264.fwd or (fig|1156417.3.peg.960).
- 2 Phospho D glycerate <-> 3 Phosphoglycerate in the cytosol_0. 2 Phospho D glycerate 2 3 phosphomutase, encoded by (RefSeq.1156417.3.AZTB01000034.CDS.15968.16549.rev or RefSeq.1156417.3.AZTB01000068.CDS.9315.9923.rev) or (fig|1156417.3.peg.1378).
- NAD + 3 Phosphoglycerate <-> NADH + H + 3 Phosphonooxypyruvate in the cytosol_0. 3 Phospho D glycerate NAD 2 oxidoreductase, encoded by fig|1156417.3.peg.386.
- Indoleglycerol phosphate <-> Glyceraldehyde3 phosphate + indol in the cytosol_0. 1S 2R 1 C indol 3 ylglycerol 3 phosphate D glyceraldehyde 3 phosphate lyase, encoded by fig|1156417.3.peg.1813.
- Formaldehyde + D Xylulose5 phosphate <-> Glyceraldehyde3 phosphate + Glycerone in the cytosol_0. D Xylulose 5 phosphate formaldehyde glycolaldehydetransferase, encoded by RefSeq_._1156417_._3_._AZTB01000001_._CDS_._34039_._35904_._rev.
- ATP + D Glyceraldehyde <-> ADP + H + Glyceraldehyde3 phosphate in the cytosol_0. ATP D glyceraldehyde 3 phosphotransferase, encoded by RefSeq.1156417.3.AZTB01000005.CDS.21977.23131.fwd or (fig|1156417.3.peg.391).
- L Arginine + Glyceraldehyde3 phosphate <-> Phosphate + H + L N2 2 Carboxyethylarginine in the cytosol_0. R05465, encoded by RefSeq.1156417.3.AZTB01000003.CDS.12611.13867.fwd or (fig|1156417.3.peg.1096) or (fig|1156417.3.peg.237) or RefSeq.1156417.3.AZTB01000018.CDS.27113.28378.rev or RefSeq.1156417.3.AZTB01000021.CDS.25600.26853.fwd or (fig|1156417.3.peg.992).
- Glyceraldehyde3 phosphate <-> Glycerone phosphate in the cytosol_0. D glyceraldehyde 3 phosphate aldose ketose isomerase, encoded by RefSeq.1156417.3.AZTB01000031.CDS.5512.6258.rev or (fig|1156417.3.peg.1379).
- Glycerone phosphate + Iminoaspartate -> 2 H2O + Phosphate + Quinolinate in the cytosol_0. glycerone phosphate iminosuccinate alkyltransferase cyclizing, encoded by (fig|1156417.3.peg.907) or RefSeq.1156417.3.AZTB01000016.CDS.11612.12523.fwd.
- H + PRPP + Quinolinate -> CO2 + PPi + Nicotinate ribonucleotide in the cytosol_0. Nicotinate nucleotide pyrophosphate phosphoribosyltransferase carboxylating, encoded by fig|1156417.3.peg.909.
- H2O + Nicotinate ribonucleotide <-> Phosphate + Nicotinate D ribonucleoside in the cytosol_0. Nicotinate D ribonucleotide phosphohydrolase, encoded by fig|1156417.3.peg.1123.
- ATP + Nicotinate ribonucleotide <-> PPi + Deamido NAD in the cytosol_0. ATP nicotinamide nucleotide adenylyltransferase, encoded by (RefSeq.1156417.3.AZTB01000036.CDS.18464.19051.rev or (fig|1156417.3.peg.1516)) or (RefSeq.1156417.3.AZTB01000036.CDS.18464.19051.rev or (fig|1156417.3.peg.1516)).
- ATP + NH3 + Deamido NAD -> NAD + PPi + AMP + 2 H in the cytosol_0. deamido NAD ammonia ligase AMP forming, encoded by (RefSeq.1156417.3.AZTB01000078.CDS.1599.2324.rev or (fig|1156417.3.peg.2189)) or (RefSeq.1156417.3.AZTB01000043.CDS.3629.5830.fwd or RefSeq.1156417.3.AZTB01000043.CDS.2925.3629.fwd or RefSeq.1156417.3.AZTB01000043.CDS.2674.2922.fwd).
- NADP + Glycerol 3 phosphate <-> NADPH + H + Glycerone phosphate in the cytosol_0. sn Glycerol 3 phosphate NADP 2 oxidoreductase, encoded by (fig|1156417.3.peg.2001) or (fig|1156417.3.peg.2001).
- Glycerol 3 phosphate + Q <-> Glycerone phosphate + QH2 in the cytosol_0. sn glycerol 3 phosphate ubiquinone oxidoreductase, encoded by RefSeq.1156417.3.AZTB01000061.CDS.9123.10151.fwd or (fig|1156417.3.peg.658).
- Sedoheptulose 1 7 bisphosphate <-> Glycerone phosphate + D Erythrose4 phosphate in the cytosol_0. Sedoheptulose 1 7 bisphosphate D glyceraldehyde 3 phosphate lyase, encoded by fig|1156417.3.peg.639.
- D fructose 1 6 bisphosphate <-> Glycerone phosphate + Glyceraldehyde3 phosphate in the cytosol_0. D fructose 1 6 bisphosphate D glyceraldehyde 3 phosphate lyase glycerone phosphate forming, encoded by fig|1156417.3.peg.639.
- Glycerone phosphate -> Phosphate + 2 Oxopropanal in the cytosol_0. glycerone phosphate phosphate lyase methylglyoxal forming, encoded by (fig|1156417.3.peg.394) or RefSeq.1156417.3.AZTB01000005.CDS.25868.26266.rev.
- D fructose 1 phosphate <-> Glycerone phosphate + D Glyceraldehyde in the cytosol_0. D Fructose 1 phosphate D glyceraldehyde 3 phosphate lyase, encoded by fig|1156417.3.peg.639.
- NAD + Glycerol 3 phosphate <-> NADH + H + Glycerone phosphate in the cytosol_0. sn Glycerol 3 phosphate NAD 2 oxidoreductase, encoded by (fig|1156417.3.peg.2001) or (fig|1156417.3.peg.2001).
- FAD + H + Glycerol 3 phosphate <-> Glycerone phosphate + FADH2 in the cytosol_0. sn Glycerol 3 phosphate acceptor 2 oxidoreductase, encoded by RefSeq.1156417.3.AZTB01000061.CDS.9123.10151.fwd or (fig|1156417.3.peg.658).
- Glycerol 3 phosphate + Chinone <-> Glycerone phosphate + Quinol in the cytosol_0. sn glycerol 3 phosphate quinone oxidoreductase, encoded by RefSeq.1156417.3.AZTB01000061.CDS.9123.10151.fwd or (fig|1156417.3.peg.658).
- H2O + Arbutin 6P <-> D glucose 6 phosphate + Quinol in the cytosol_0. Arbutin 6 phosphate glucohydrolase, encoded by (fig|1156417.3.peg.2025) or (fig|1156417.3.peg.691).
- D glucose 6 phosphate <-> beta D Glucose 6 phosphate in the cytosol_0. alpha D Glucose 6 phosphate ketol isomerase, encoded by RefSeq.1156417.3.AZTB01000016.CDS.15260.16606.fwd or (fig|1156417.3.peg.910).
- beta D Glucose 6 phosphate <-> D fructose 6 phosphate in the cytosol_0. beta D Glucose 6 phosphate ketol isomerase, encoded by RefSeq.1156417.3.AZTB01000016.CDS.15260.16606.fwd or (fig|1156417.3.peg.910).
- ATP + D fructose 6 phosphate <-> ADP + H + D fructose 1 6 bisphosphate in the cytosol_0. ATP D fructose 6 phosphate 1 phosphotransferase, encoded by RefSeq.1156417.3.AZTB01000017.CDS.34305.35264.fwd or (fig|1156417.3.peg.960).
- ATP + D fructose 1 phosphate <-> ADP + H + D fructose 1 6 bisphosphate in the cytosol_0. ATP D fructose 1 phosphate 6 phosphotransferase, encoded by (unknown gene and (fig|1156417.3.peg.973)) or ((fig|1156417.3.peg.653) or RefSeq.1156417.3.AZTB01000010.CDS.4433.5611.rev).
- H2O + D fructose 1 6 bisphosphate -> Phosphate + D fructose 6 phosphate in the cytosol_0. D Fructose 1 6 bisphosphate 1 phosphohydrolase, encoded by ((fig|1156417.3.peg.642) or (fig|1156417.3.peg.641)) or (fig|1156417.3.peg.833).
- Glyceraldehyde3 phosphate + Sedoheptulose7 phosphate <-> D fructose 6 phosphate + D Erythrose4 phosphate in the cytosol_0. sedoheptulose 7 phosphate D glyceraldehyde 3 phosphate glyceronetransferase, encoded by RefSeq.1156417.3.AZTB01000018.CDS.2295.2966.rev or (fig|1156417.3.peg.966) or RefSeq.1156417.3.AZTB01000009.CDS.38951.39595.fwd or (fig|1156417.3.peg.640).
- D mannose 6 phosphate <-> D fructose 6 phosphate in the cytosol_0. D mannose 6 phosphate aldose ketose isomerase, encoded by (fig|1156417.3.peg.974) or RefSeq.1156417.3.AZTB01000018.CDS.11719.12693.rev.
- D fructose 6 phosphate + Glyceraldehyde3 phosphate <-> D Xylulose5 phosphate + D Erythrose4 phosphate in the cytosol_0. D Fructose 6 phosphate D glyceraldehyde 3 phosphate glycolaldehyde transferase, encoded by (RefSeq.1156417.3.AZTB01000084.CDS.4866.5807.fwd or RefSeq.1156417.3.AZTB01000022.CDS.994.1815.rev or RefSeq.1156417.3.AZTB01000022.CDS__SBML_DOT/SBML_DOT__994.rev) or ((fig|1156417.3.peg.1106) or (fig|1156417.3.peg.2235)) or ((fig|1156417.3.peg.2234) or (fig|1156417.3.peg.1107)).
- D Ribulose5 phosphate <-> D Xylulose5 phosphate in the cytosol_0. D Ribulose 5 phosphate 3 epimerase, encoded by ((fig|1156417.3.peg.458) or RefSeq.1156417.3.AZTB01000006.CDS.26423.27085.fwd) or (RefSeq.1156417.3.AZTB01000057.CDS__SBML_DOT7SBML_DOT__612.fwd or (fig|1156417.3.peg.1935)).
- TPP + D Xylulose5 phosphate <-> Glyceraldehyde3 phosphate + 2 1 2 Dihydroxyethyl TPP in the cytosol_0. D xylulose 5 phosphate thiamin diphosphate glycolaldehydetransferase, encoded by RefSeq_._1156417_._3_._AZTB01000001_._CDS_._34039_._35904_._rev.
- Glyceraldehyde3 phosphate + Sedoheptulose7 phosphate <-> ribose 5 phosphate + D Xylulose5 phosphate in the cytosol_0. Sedoheptulose 7 phosphate D glyceraldehyde 3 phosphate glycolaldehyde transferase, encoded by (RefSeq.1156417.3.AZTB01000084.CDS.4866.5807.fwd or RefSeq.1156417.3.AZTB01000022.CDS.994.1815.rev or RefSeq.1156417.3.AZTB01000022.CDS__SBML_DOT/SBML_DOT__994.rev) or ((fig|1156417.3.peg.1106) or (fig|1156417.3.peg.2235)) or ((fig|1156417.3.peg.2234) or (fig|1156417.3.peg.1107)).
- ATP + H + ribose 5 phosphate <-> ADP + Ribose 1 5 bisphosphate in the cytosol_0. ATP D ribose 5 phosphate 1 phosphotransferase, encoded by (fig|1156417.3.peg.646) or RefSeq.1156417.3.AZTB01000009.CDS.44771.45349.fwd.
- ribose 5 phosphate <-> D Ribulose5 phosphate in the cytosol_0. D ribose 5 phosphate aldose ketose isomerase, encoded by fig|1156417.3.peg.1887.
- L Glutamine + Glyceraldehyde3 phosphate + D Ribulose5 phosphate -> 3 H2O + Phosphate + Pyridoxal phosphate + L Glutamate + H in the cytosol_0. Pyridoxal 5 phosphate synthase, encoded by unknown gene.
- L Glutamate <-> D Glutamate in the cytosol_0. glutamate racemase, encoded by ((fig|1156417.3.peg.1567) or RefSeq.1156417.3.AZTB01000038.CDS.11825.12631.fwd) or (fig|1156417.3.peg.442).
- ATP + D Glutamate + UDP N acetylmuramoyl L alanine -> ADP + Phosphate + H + UDP N acetylmuramoyl L alanyl D glutamate in the cytosol_0. UDP N acetylmuramoyl L alanine D glutamate ligaseADP forming, encoded by fig|1156417.3.peg.1093.
- ATP + L Lysine + UDP N acetylmuramoyl L alanyl D glutamate <-> ADP + Phosphate + H + UDP N acetylmuramoyl L alanyl D glutamyl L lysine in the cytosol_0. UDP N acetylmuramoyl L alanyl D glutamate L lysine gamma ligase ADP forming, encoded by (fig|1156417.3.peg.1444) or RefSeq.1156417.3.AZTB01000033.CDS.14740.15324.fwd.
- ATP + L Glutamate + Dihydropteroate -> ADP + Phosphate + H + Dihydrofolate in the cytosol_0. 7 8 dihydropteroate L glutamate ligase ADP forming, encoded by (fig|1156417.3.peg.1862) and ((fig|1156417.3.peg.1862) or RefSeq.1156417.3.AZTB01000052.CDS.11575.12867.rev).
- L Glutamate + Cys Gly -> H2O + GSH in the cytosol_0. glutathione gamma glutamylaminopeptidase, encoded by unknown gene.
- NADP + CoA + GSH <-> NADPH + CoA glutathione in the cytosol_0. CoA glutathione NADP oxidoreductase disulfide forming, encoded by (fig|1156417.3.peg.1611) or (fig|1156417.3.peg.270).
- 2 GSH + H2S2O3 <-> H + Sulfite + Oxidized glutathione + H2S in the cytosol_0. Thiosulfate thiol sulfurtransferase, encoded by RefSeq.1156417.3.AZTB01000107.CDS.1850.2992.rev or RefSeq.1156417.3.AZTB01000060.CDS.4513.5670.fwd or RefSeq.1156417.3.AZTB01000001.CDS.91223.92401.rev or (fig|1156417.3.peg.1982) or (fig|1156417.3.peg.102) or (fig|1156417.3.peg.2342).
- H2S + O Acetyl L serine -> Acetate + L Cysteine in the cytosol_0. O3 acetyl L serine hydrogen sulfide 2 amino 2 carboxyethyltransferase, encoded by RefSeq.1156417.3.AZTB01000092.CDS.249.1208.rev or RefSeq.1156417.3.AZTB01000138.CDS.234.1148.rev or (fig|1156417.3.peg.2403).
- ATP + L Cysteine + 4 phosphopantothenate -> PPi + AMP + 2 H + R 4 Phosphopantothenoyl L cysteine in the cytosol_0. 4 Phosphopantothenate L cysteine ligase, encoded by fig|1156417.3.peg.447.
- H2O + L Cysteine -> NH3 + Pyruvate + H + H2S in the cytosol_0. L Cysteine hydrogen sulfide lyase deaminating pyruvate forming, encoded by fig|1156417.3.peg.1242.
- L Serine + H + H2S <-> H2O + L Cysteine in the cytosol_0. L serine hydro lyase adding hydrogen sulfide L cysteine forming, encoded by fig|1156417.3.peg.2277.
- H2O + Cys Gly <-> Glycine + L Cysteine in the cytosol_0. L cysteinylglycine dipeptidase, encoded by ((fig|1156417.3.peg.582) or RefSeq.1156417.3.AZTB01000008.CDS.11542.12288.fwd) or (fig|1156417.3.peg.60).
- H2O + Gly Leu <-> Glycine + L Leucine in the cytosol_0. Gly Leu aminopeptidase, encoded by ((fig|1156417.3.peg.582) or RefSeq.1156417.3.AZTB01000008.CDS.11542.12288.fwd) or (fig|1156417.3.peg.60).
- ATP + Glycine + 5 Phosphoribosylamine -> ADP + Phosphate + H + GAR in the cytosol_0. 5 Phospho D ribosylamine glycine ligase ADP forming, encoded by RefSeq.1156417.3.AZTB01000043.CDS.10800.12059.fwd or (fig|1156417.3.peg.1674).
- H2O + Glycochenodeoxycholate <-> Glycine + Chenodiol in the cytosol_0. Glycochenodeoxycholate amidohydrolase, encoded by (fig|1156417.3.peg.614) or (fig|1156417.3.peg.626) or (fig|1156417.3.peg.500) or (fig|1156417.3.peg.2272) or RefSeq.1156417.3.AZTB01000008.CDS.48089.48805.fwd or (fig|1156417.3.peg.1276).
- H2O + Gly Met <-> Glycine + L Methionine in the cytosol_0. RXN0 6974c, encoded by ((fig|1156417.3.peg.582) or RefSeq.1156417.3.AZTB01000008.CDS.11542.12288.fwd) or (fig|1156417.3.peg.60).
- H2O + Glycodeoxycholate <-> Glycine + Deoxycholate in the cytosol_0. Glycodeoxycholate amidohydrolase, encoded by (fig|1156417.3.peg.614) or (fig|1156417.3.peg.626) or (fig|1156417.3.peg.500) or (fig|1156417.3.peg.2272) or RefSeq.1156417.3.AZTB01000008.CDS.48089.48805.fwd or (fig|1156417.3.peg.1276).
- H2O + gly asn L <-> Glycine + L Asparagine in the cytosol_0. methionyl aminopeptidase, encoded by ((fig|1156417.3.peg.582) or RefSeq.1156417.3.AZTB01000008.CDS.11542.12288.fwd) or (fig|1156417.3.peg.60).
- Acetyl CoA + Glycine <-> CoA + L 2 Amino acetoacetate in the cytosol_0. Acetyl CoA glycine C acetyltransferase, encoded by fig|1156417.3.peg.1364.
- NAD + L Threonine <-> NADH + H + L 2 Amino acetoacetate in the cytosol_0. L threonine NAD oxidoreductase, encoded by (RefSeq.1156417.3.AZTB01000030.CDS.22800.23846.fwd or (fig|1156417.3.peg.1363)) or (RefSeq.1156417.3.AZTB01000030.CDS.22800.23846.fwd or (fig|1156417.3.peg.1363)).
- H2O + L Asparagine -> NH3 + L Aspartate in the cytosol_0. L Asparagine amidohydrolase, encoded by fig|1156417.3.peg.1980.
- H2O + O2 + L Aspartate -> NH3 + H2O2 + Oxaloacetate in the cytosol_0. L Aspartic acid oxygen oxidoreductase deaminating, encoded by (fig|1156417.3.peg.908) or RefSeq.1156417.3.AZTB01000016.CDS.12535.14034.fwd.
- ATP + L Aspartate <-> ADP + 4 Phospho L aspartate in the cytosol_0. ATP L aspartate 4 phosphotransferase, encoded by fig|1156417.3.peg.1428.
- NADPH + H + 4 Phospho L aspartate -> NADP + Phosphate + L Aspartate4 semialdehyde in the cytosol_0. L Aspartate 4 semialdehyde NADP oxidoreductase phosphorylating, encoded by ((fig|1156417.3.peg.2248) or RefSeq.1156417.3.AZTB01000086.CDS.2378.3370.fwd) or ((fig|1156417.3.peg.2248) or RefSeq.1156417.3.AZTB01000086.CDS.2378.3370.fwd).
- ATP + L Aspartate + 5 Phosphoribosyl 4 carboxy 5 aminoimidazole -> ADP + Phosphate + H + SAICAR in the cytosol_0. 1 5 Phosphoribosyl 5 amino 4 carboxyimidazole L aspartate ligase ADP forming, encoded by ((fig|1156417.3.peg.1666) or RefSeq.1156417.3.AZTB01000043.CDS.1970.2677.fwd) or (fig|1156417.3.peg.1671).
- H2O + ala L asp L <-> L Alanine + L Aspartate in the cytosol_0. RXN0 6975c, encoded by ((fig|1156417.3.peg.582) or RefSeq.1156417.3.AZTB01000008.CDS.11542.12288.fwd) or (fig|1156417.3.peg.60).
- H2O + ala L Thr L <-> L Alanine + L Threonine in the cytosol_0. methionyl aminopeptidase, encoded by ((fig|1156417.3.peg.582) or RefSeq.1156417.3.AZTB01000008.CDS.11542.12288.fwd) or (fig|1156417.3.peg.60).
- H2O + Ala Gln <-> L Alanine + L Glutamine in the cytosol_0. RXN0 6976c, encoded by ((fig|1156417.3.peg.582) or RefSeq.1156417.3.AZTB01000008.CDS.11542.12288.fwd) or (fig|1156417.3.peg.60).
- ATP + L Alanine + UDP MurNAc -> ADP + Phosphate + H + UDP N acetylmuramoyl L alanine in the cytosol_0. UDP N acetylmuramate L alanine ligase ADP forming, encoded by RefSeq.1156417.3.AZTB01000016.CDS.33542.34930.rev or (fig|1156417.3.peg.928).
- L Alanine <-> D Alanine in the cytosol_0. alanine racemase, encoded by (fig|1156417.3.peg.1118) or RefSeq.1156417.3.AZTB01000022.CDS.9605.10780.rev or RefSeq.1156417.3.AZTB01000001.CDS.102643.103716.rev.
- 24 ATP + 24 D Alanine + Isoheptadecanoyllipoteichoic acid n24 linked unsubstituted -> 24 PPi + 24 AMP + 48 H + Isoheptadecanoyllipoteichoic acid n24 linked D alanine substituted in the cytosol_0. isoheptadecanoyl lipoteichoic acid synthesis n24 unlinked D alanine substituted, encoded by unknown gene.
- 24 ATP + 24 D Alanine + Stearoyllipoteichoic acid n24 linked unsubstituted -> 24 PPi + 24 AMP + 48 H + Stearoyllipoteichoic acid n24 linked D alanine substituted in the cytosol_0. stearoyl lipoteichoic acid synthesis n24 unlinked D alanine substituted, encoded by unknown gene.
- 24 ATP + 24 D Alanine + Anteisoheptadecanoyllipoteichoic acid n24 linked unsubstituted -> 24 PPi + 24 AMP + 48 H + Anteisoheptadecanoyllipoteichoic acid n24 linked D alanine substituted in the cytosol_0. anteisoheptadecanoyl lipoteichoic acid synthesis n24 unlinked D alanine substituted, encoded by unknown gene.
- ATP + 2 D Alanine -> ADP + Phosphate + H + Ala in the cytosol_0. D alanine D alanine ligase ADP forming, encoded by unknown gene.
- 45 ATP + 45 D Alanine + Prenol 45n teichoic acid -> 45 PPi + 45 AMP + 90 H + Prenol 45n teichoic acid alanine substituted in the cytosol_0. D alanine polyphosphoribitol ligase, encoded by unknown gene.
- Prenol 45n teichoic acid alanine substituted + Peptidoglycan polymer n 1 subunits <-> H + Undecaprenylphosphate + glycerol teichoic acid n45 linked D ala substituted in the cytosol_0. Teichoic acid D alanine substituted export, encoded by (fig|1156417.3.peg.1938) and unknown gene.
- Prenol 45n teichoic acid glucose substituted + Peptidoglycan polymer n 1 subunits <-> H + Undecaprenylphosphate + glycerol teichoic acid n45 linked glucose substituted in the cytosol_0. Teichoic acid glucose substituted export, encoded by (fig|1156417.3.peg.1938) and unknown gene.
- Prenol 45n teichoic acid + Peptidoglycan polymer n 1 subunits <-> H + Undecaprenylphosphate + glycerol teichoic acid n45 linked unsubstituted in the cytosol_0. Teichoic acid unsubstituted export, encoded by (fig|1156417.3.peg.1938) and unknown gene.
- UDP N acetylglucosamine + Undecaprenylphosphate -> UMP + Undecaprenyl diphospho N acetyl glucosamine in the cytosol_0. UDP N acetyl D glucosamine undecaprenyl phosphate N acetyl D glucosamine phosphotransferase, encoded by unknown gene.
- UDP N acetyl D mannosamine + Undecaprenyl diphospho N acetyl glucosamine <-> UDP + N Acetyl beta D mannosaminyl 1 4 N acetyl D glucosaminyldiphosphoundecaprenol in the cytosol_0. UDP N acetyl D mannosamine N acetyl beta D glucosaminyldiphosphoundecaprenol beta 1 4 N acetylmannosaminyltransferase, encoded by RefSeq.1156417.3.AZTB01000022.CDS.2720.3460.rev or (fig|1156417.3.peg.1109).
- 45 CDPglycerol + N Acetyl beta D mannosaminyl 1 4 N acetyl D glucosaminyldiphosphoundecaprenol -> 45 CMP + 45 H + Prenol 45n teichoic acid in the cytosol_0. CDP glycerol polyglycerophosphate glycerophosphotransferase, encoded by unknown gene.
- 45 UDP glucose + Prenol 45n teichoic acid <-> 45 UDP + Prenol 45n teichoic acid glucose substituted in the cytosol_0. Polyglycerol phosphate alpha glucosyltransferase, encoded by fig|1156417.3.peg.1114.
- H2O + Ala His <-> L Alanine + L Histidine in the cytosol_0. RXN0 6978c, encoded by ((fig|1156417.3.peg.582) or RefSeq.1156417.3.AZTB01000008.CDS.11542.12288.fwd) or (fig|1156417.3.peg.60).
- H2O + H + met L ala L <-> L Alanine + L Methionine in the cytosol_0. methionyl aminopeptidase, encoded by ((fig|1156417.3.peg.582) or RefSeq.1156417.3.AZTB01000008.CDS.11542.12288.fwd) or (fig|1156417.3.peg.60).
- L Alanine + H + Pimeloyl CoA -> CoA + CO2 + 8 Amino 7 oxononanoate in the cytosol_0. 6 Carboxyhexanoyl CoA L alanine C carboxyhexanoyltransferase decarboxylating, encoded by (fig|1156417.3.peg.79) or RefSeq.1156417.3.AZTB01000001.CDS.68301.69581.rev.
- S Adenosyl L methionine + 8 Amino 7 oxononanoate <-> 7 8 Diaminononanoate + S Adenosyl 4 methylthio 2 oxobutanoate in the cytosol_0. S Adenosyl L methionine 8 amino 7 oxononanoate aminotransferase, encoded by (fig|1156417.3.peg.1558) or RefSeq.1156417.3.AZTB01000038.CDS.2681.4027.fwd.
- ATP + CO2 + 7 8 Diaminononanoate -> ADP + Phosphate + 3 H + Dethiobiotin in the cytosol_0. 7 8 Diaminononanoate carbon dioxide cyclo ligase, encoded by fig|1156417.3.peg.1557.
- S Adenosyl L methionine + S + Dethiobiotin -> L Methionine + H + BIOT + 5 Deoxyadenosine in the cytosol_0. Biotin synthase, encoded by (fig|1156417.3.peg.1556) or RefSeq.1156417.3.AZTB01000038.CDS.958.1947.fwd.
- H2O + ATP + L Methionine -> Phosphate + PPi + S Adenosyl L methionine + H in the cytosol_0. ATP L methionine S adenosyltransferase, encoded by (fig|1156417.3.peg.2013) or RefSeq.1156417.3.AZTB01000062.CDS.6628.7815.rev.
- S Adenosyl L methionine + tRNA guanine <-> S Adenosyl homocysteine + H + tRNA containing N1 methylguanine in the cytosol_0. S Adenosyl L methionine tRNA guanine N1 methyltransferase, encoded by RefSeq_._1156417_._3_._AZTB01000015_._CDS_._20086_._21408_._rev.
- S Adenosyl L methionine + Tyramine <-> S Adenosyl homocysteine + H + N Methyltyramine in the cytosol_0. S Adenosyl L methionine tyramine N methyltransferase, encoded by fig|1156417.3.peg.1804.
- S Adenosyl L methionine + 16 Methoxy 2 3 dihydro 3 hydroxytabersonine <-> S Adenosyl homocysteine + H + Deacetoxyvindoline in the cytosol_0. S Adenosyl L methionine 16 methoxy 2 3 dihydro 3 hydroxytabersonine N methyltransferase, encoded by (fig|1156417.3.peg.2378) or RefSeq.1156417.3.AZTB01000121.CDS__SBML_DOT'SBML_DOT__875.fwd.
- 2 S Adenosyl L methionine + Precorrin 6B <-> CO2 + 2 S Adenosyl homocysteine + 2 H + Precorrin 8 in the cytosol_0. S Adenosyl L methionine 1 precorrin 6Y C5 15 methyltransferase C 12 decarboxylating, encoded by fig|1156417.3.peg.1803.
- S Adenosyl L methionine + UroporphyrinogenIII <-> S Adenosyl homocysteine + H + Precorrin 1 in the cytosol_0. S adenosyl L methionine uroporphyrinogen III C methyltransferase, encoded by fig|1156417.3.peg.1812.
- S Adenosyl L methionine + Precorrin 1 <-> S Adenosyl homocysteine + Precorrin 2 in the cytosol_0. S adenosyl L methionine precorrin 1 C methyltransferase, encoded by fig|1156417.3.peg.1812.
- H2O + S Adenosyl homocysteine <-> Homocysteine + Adenosine in the cytosol_0. S Adenosyl L homocysteine hydrolase, encoded by fig|1156417.3.peg.915.
- H2O + Se Adenosylselenohomocysteine <-> Adenosine + Selenohomocysteine in the cytosol_0. Se Adenosylselenohomocysteine hydrolase, encoded by fig|1156417.3.peg.915.
- ATP + Adenosine <-> ADP + AMP + H in the cytosol_0. ATP adenosine 5 phosphotransferase, encoded by (fig|1156417.3.peg.426) or RefSeq.1156417.3.AZTB01000005.CDS.53443.54066.rev.
- H2O + H + Adenosine -> NH3 + Inosine in the cytosol_0. Adenosine aminohydrolase, encoded by RefSeq_._1156417_._3_._AZTB01000011_._CDS_._10043_._10501_._fwd.
- L Serine + Selenohomocysteine <-> H2O + Selenocystathionine in the cytosol_0. L Serine hydro lyase adding homocysteine, encoded by fig|1156417.3.peg.2277.
- S Adenosyl L methionine + Cobalt precorrin 6B <-> S Adenosyl homocysteine + H + Cobalt precorrin 7 in the cytosol_0. R07774, encoded by fig|1156417.3.peg.1803.
- NAD + Precorrin 2 -> NADH + 2 H + Sirohydrochlorin in the cytosol_0. S Adenosyl L methionine uroporphyrin III C methyltransferase, encoded by unknown gene.
- Co2 + Sirohydrochlorin <-> 2 H + Cobalt precorrin 2 in the cytosol_0. sirohydrochlorin cobalt lyase, encoded by fig|1156417.3.peg.1798.
- Sirohydrochlorin + Fe2 -> 2 H + Siroheme in the cytosol_0. S Adenosyl L methionine uroporphyrin III C methyltransferase, encoded by unknown gene.
- 3 H + Precorrin 8 <-> Hydrogenobyrinate in the cytosol_0. Precorrin 8X 11 12 methylmutase, encoded by (fig|1156417.3.peg.663) or RefSeq.1156417.3.AZTB01000010.CDS.12832.14559.rev.
- S Adenosyl L methionine + H -> CO2 + S Adenosylmethioninamine in the cytosol_0. S adenosyl L methionine carboxy lyase 5 deoxy 5 adenosyl3 aminopropylmethylsulfonium forming, encoded by (fig|1156417.3.peg.272) or (fig|1156417.3.peg.1785).
- Putrescine + S Adenosylmethioninamine -> H + 5 Methylthioadenosine + Spermidine in the cytosol_0. S adenosylmethioninamine putrescine 3 aminopropyltransferase, encoded by RefSeq.1156417.3.AZTB01000048.CDS.9809.10663.rev or (fig|1156417.3.peg.1784).
- 3 S Adenosyl L methionine <-> 4 H + 3 5 Methylthioadenosine + Nicotianamine in the cytosol_0. S adenosyl L methionine S adenosyl L methionine 3 amino 3 carboxypropyltransferase, encoded by RefSeq.1156417.3.AZTB01000092.CDS.249.1208.rev or RefSeq.1156417.3.AZTB01000138.CDS.234.1148.rev or (fig|1156417.3.peg.2403).
- S Adenosyl L methionine + 2 Octaprenyl 6 methoxy 1 4 benzoquinone -> S Adenosyl homocysteine + H + 2 Octaprenyl 3 methyl 6 methoxy 1 4 benzoquinone in the cytosol_0. modelB_rxn03397_c0, encoded by unknown gene.
- NADPH + O2 + H + 2 Octaprenyl 3 methyl 6 methoxy 1 4 benzoquinone -> H2O + NADP + 2 Octaprenyl 3 methyl 5 hydroxy 6 methoxy 1 4 benzoquinone in the cytosol_0. 2 Octaprenyl 3 methyl 6 methoxy 1 4 benzoquinone NADPH2 oxygen oxidoreductase, encoded by unknown gene.
- S Adenosyl L methionine + 2 Octaprenyl 3 methyl 5 hydroxy 6 methoxy 1 4 benzoquinone -> S Adenosyl homocysteine + H + Ubiquinone 8 in the cytosol_0. R05614, encoded by unknown gene.
- S Adenosyl L methionine + 2 Demethylmenaquinone 8 -> S Adenosyl homocysteine + H + Menaquinone 8 in the cytosol_0. S adenosylmethione 2 demethylmenaquinone methyltransferase, encoded by unknown gene.
- NADH + H + Menaquinone 8 -> NAD + Menaquinol 8 in the cytosol_0. NADH dehydrogenase menaquinone 8 0 protons, encoded by RefSeq_._1156417_._3_._AZTB01000082_._CDS_._4429_._4917_._rev or RefSeq_._1156417_._3_._AZTB01000066_._CDS_._7559_._9457_._fwd or RefSeq_._1156417_._3_._AZTB01000009_._CDS_._45542_._45787_._fwd or RefSeq_._1156417_._3_._AZTB01000082_._CDS_._2047_._3840_._rev.
- S Dihydroorotate + Menaquinone 8 -> Orotate + Menaquinol 8 in the cytosol_0. dihydroorotic acid menaquinone 8, encoded by RefSeq_._1156417_._3_._AZTB01000025_._CDS_._24329_._24973_._fwd.
- PRPP + Orotate -> PPi + H + Orotidylic acid in the cytosol_0. Orotidine 5 phosphate diphosphate phospho alpha D ribosyl transferase, encoded by (RefSeq.1156417.3.AZTB01000062.CDS.551.1132.rev or (fig|1156417.3.peg.2006)) or (RefSeq.1156417.3.AZTB01000043.CDS.5815.7203.fwd or (fig|1156417.3.peg.1670)).
- H + Orotidylic acid -> CO2 + UMP in the cytosol_0. orotidine 5 phosphate carboxy lyase UMP forming, encoded by RefSeq.1156417.3.AZTB01000062.CDS.2854.3711.rev or (fig|1156417.3.peg.2009).
- S Adenosyl L methionine + 2 Octaprenyl 6 hydroxyphenol -> S Adenosyl homocysteine + H + 2 Octaprenyl 6 methoxyphenol in the cytosol_0. S adenosyl L methionine 3 all trans octaprenylbenzene 1 2 diol 2 O methyltransferase, encoded by unknown gene.
- O2 + 2 Octaprenyl 6 methoxyphenol -> H2O + 2 Octaprenyl 6 methoxy 1 4 benzoquinone in the cytosol_0. 2 octaprenyl 6 methoxyphenol hydroxylase, encoded by unknown gene.
- S Adenosyl L methionine + Cytosine -> S Adenosyl homocysteine + H + 5 Methylcytosine in the cytosol_0. cytosine 5 methyltransferase, encoded by unknown gene.
- H2O + H + 5 Methylcytosine -> NH3 + Thymine in the cytosol_0. 5 Methylcytosine aminohydrolase, encoded by unknown gene.
- L Histidine -> NH3 + Urocanate in the cytosol_0. L histidine ammonia lyase urocanate forming, encoded by RefSeq.1156417.3.AZTB01000014.CDS.5030.6556.rev or (fig|1156417.3.peg.821).
- H + 4 Imidazolone 5 propanoate <-> H2O + Urocanate in the cytosol_0. 4 5 Dihydro 4 oxo 5 imidazolepropanoate hydro lyase, encoded by (fig|1156417.3.peg.1478) or RefSeq.1156417.3.AZTB01000035.CDS.2254.4299.rev.
- H2O + L Glutamine + PRPP -> PPi + L Glutamate + H + 5 Phosphoribosylamine in the cytosol_0. 5 phosphoribosylamine diphosphate phospho alpha D ribosyltransferase glutamate amidating, encoded by RefSeq.1156417.3.AZTB01000043.CDS.5815.7203.fwd or (fig|1156417.3.peg.1670).
- H2O + ATP + L Glutamine + UTP -> ADP + Phosphate + L Glutamate + CTP + 2 H in the cytosol_0. UTP L glutamine amido ligase ADP forming, encoded by fig|1156417.3.peg.630.
- CTP + 1 2 diisohexadecanoyl sn glycerol 3 phosphate <-> PPi + H + CDP 1 2 diisohexadecanoylglycerol in the cytosol_0. isohexadecanoyl phosphatidate cytidylyltransferase, encoded by RefSeq.1156417.3.AZTB01000013.CDS.18891.19658.fwd or (fig|1156417.3.peg.795).
- L Serine + CDP 1 2 diisohexadecanoylglycerol -> CMP + 2 H + Diisohexadecanoylphosphatidylserine in the cytosol_0. isohexadecanoyl CDPdiacylglycerol serine O phosphatidyltransferase, encoded by (fig|1156417.3.peg.1344) or RefSeq.1156417.3.AZTB01000030.CDS.3144.3659.fwd.
- 2 H + Diisohexadecanoylphosphatidylserine <-> CO2 + Diisohexadecanoylphosphatidylethanolamine in the cytosol_0. isohexadecanoyl phosphatidylserine decarboxylase, encoded by (fig|1156417.3.peg.1343) or RefSeq.1156417.3.AZTB01000030.CDS.2510.3154.fwd.
- Glycerol 3 phosphate + CDP 1 2 diisohexadecanoylglycerol <-> CMP + Diisohexadecanoylphosphatidylglycerophosphate in the cytosol_0. isohexadecanoyl CDPdiacylglycerol sn glycerol 3 phosphate 3 phosphatidyltransferase, encoded by RefSeq.1156417.3.AZTB01000032.CDS.20305.20850.rev or (fig|1156417.3.peg.1422) or RefSeq.1156417.3.AZTB01000052.CDS.16150.16692.rev or (fig|1156417.3.peg.1865).
- CTP + trdrd -> H2O + dCTP + trdox in the cytosol_0. 2 Deoxyuridine 5 triphosphate oxydized thioredoxin 2 oxidoreductase, encoded by (fig|1156417.3.peg.1155) or RefSeq.1156417.3.AZTB01000023.CDS.20311.22449.rev.
- dCTP + Cytidine <-> CMP + H + dCDP in the cytosol_0. dCTP cytidine 5 phosphotransferase, encoded by fig|1156417.3.peg.83.
- ATP + H + dCMP <-> ADP + dCDP in the cytosol_0. ATP dCMP phosphotransferase, encoded by RefSeq.1156417.3.AZTB01000068.CDS.6977.7633.rev or (fig|1156417.3.peg.2096).
- 2 H2O + dCTP <-> PPi + NH3 + H + dUMP in the cytosol_0. dCTP aminohydrolase dUMP forming, encoded by RefSeq.1156417.3.AZTB01000037.CDS.13029.13439.fwd or (fig|1156417.3.peg.1543) or RefSeq.1156417.3.AZTB01000054.CDS.3998.4450.rev.
- ATP + Deoxyuridine <-> ADP + H + dUMP in the cytosol_0. ATP deoxyuridine 5 phosphotransferase, encoded by (fig|1156417.3.peg.646) or RefSeq.1156417.3.AZTB01000009.CDS.44771.45349.fwd.
- ATP + H + dUMP <-> ADP + dUDP in the cytosol_0. ATP dUMP phosphotransferase, encoded by RefSeq.1156417.3.AZTB01000013.CDS.16591.17307.fwd or ((fig|1156417.3.peg.445) or RefSeq.1156417.3.AZTB01000006.CDS.12767.13372.fwd).
- dUTP + Cytidine <-> CMP + H + dUDP in the cytosol_0. dUTP cytidine 5 phosphotransferase, encoded by fig|1156417.3.peg.83.
- H2O + dUMP -> Phosphate + Deoxyuridine in the cytosol_0. 2 Deoxyuridine 5 monophosphate phosphohydrolase, encoded by fig|1156417.3.peg.1123.
- Phosphate + Deoxyuridine <-> Uracil + deoxyribose 1 phosphate in the cytosol_0. deoxyuridine orthophosphate 2 deoxy D ribosyltransferase, encoded by ((fig|1156417.3.peg.24) or (fig|1156417.3.peg.23) or RefSeq.1156417.3.AZTB01000001.CDS.19547.20365.rev or RefSeq.1156417.3.AZTB01000001.CDS.18695.19525.rev) or (fig|1156417.3.peg.22).
- Uracil + ribose 5 phosphate -> H2O + Pseudouridine 5 phosphate in the cytosol_0. uracil hydro lyase adding D ribose 5 phosphatepseudouridine 5 phosphate forming, encoded by ((fig|1156417.3.peg.594) and (RefSeq.1156417.3.AZTB01000013.CDS.34221.35114.fwd or (fig|1156417.3.peg.809))) or unknown genes and ((fig|1156417.3.peg.159) or (fig|1156417.3.peg.1342)) and (fig|1156417.3.peg.437) and (fig|1156417.3.peg.5) and (fig|1156417.3.peg.1347)).
- Uracil + PRPP -> PPi + H + UMP in the cytosol_0. UMP diphosphate phospho alpha D ribosyltransferase, encoded by ((fig|1156417.3.peg.438) or RefSeq.1156417.3.AZTB01000054.CDS.4499.5128.rev or (fig|1156417.3.peg.1886)) and (fig|1156417.3.peg.438).
- Phosphate + Uridine <-> Uracil + Ribose 1 phosphate in the cytosol_0. Uridine phosphate alpha D ribosyltransferase, encoded by fig|1156417.3.peg.22.
- Phosphate + Guanosine <-> Guanine + Ribose 1 phosphate in the cytosol_0. guanosine phosphate alpha D ribosyltransferase, encoded by (fig|1156417.3.peg.24) or (fig|1156417.3.peg.23) or RefSeq.1156417.3.AZTB01000001.CDS.19547.20365.rev or RefSeq.1156417.3.AZTB01000001.CDS.18695.19525.rev.
- PRPP + Guanine -> PPi + H + GMP in the cytosol_0. GMP diphosphate 5 phospho alpha D ribosyltransferase, encoded by (fig|1156417.3.peg.2252) or (fig|1156417.3.peg.1023).
- H2O + GMP -> Phosphate + Guanosine in the cytosol_0. Guanosine 5 monophosphate phosphohydrolase, encoded by fig|1156417.3.peg.1123.
- H + dATP + GMP <-> GDP + dADP in the cytosol_0. Guanylate kinase, encoded by (fig|1156417.3.peg.445) or RefSeq.1156417.3.AZTB01000006.CDS.12767.13372.fwd.
- dATP + Cytidine <-> CMP + H + dADP in the cytosol_0. dATP cytidine 5 phosphotransferase, encoded by fig|1156417.3.peg.83.
- ATP + H + dAMP <-> ADP + dADP in the cytosol_0. ATP dAMP phosphotransferase, encoded by RefSeq.1156417.3.AZTB01000008.CDS.10892.11542.fwd or (fig|1156417.3.peg.581).
- alpha Ribazole + Adenosylcobinamide GDP <-> H + GMP + Calomide in the cytosol_0. R05223, encoded by (fig|1156417.3.peg.1466) or RefSeq.1156417.3.AZTB01000034.CDS.16543.17277.rev.
- ATP + H + GMP <-> ADP + GDP in the cytosol_0. ATP GMP phosphotransferase, encoded by ((fig|1156417.3.peg.445) or RefSeq.1156417.3.AZTB01000006.CDS.12767.13372.fwd) or ((fig|1156417.3.peg.445) or RefSeq.1156417.3.AZTB01000006.CDS.12767.13372.fwd).
- Phosphate + Deoxyguanosine <-> Guanine + deoxyribose 1 phosphate in the cytosol_0. Deoxyguanosine orthophosphate ribosyltransferase, encoded by (fig|1156417.3.peg.24) or (fig|1156417.3.peg.23) or RefSeq.1156417.3.AZTB01000001.CDS.19547.20365.rev or RefSeq.1156417.3.AZTB01000001.CDS.18695.19525.rev.
- H2O + H + Guanine -> NH3 + XAN in the cytosol_0. Guanine aminohydrolase, encoded by RefSeq_._1156417_._3_._AZTB01000011_._CDS_._10043_._10501_._fwd.
- PRPP + XAN -> PPi + H + XMP in the cytosol_0. XMP pyrophosphate phosphoribosyltransferase, encoded by (fig|1156417.3.peg.2252) or (fig|1156417.3.peg.1023).
- H2O + XMP -> Phosphate + Xanthosine in the cytosol_0. Xanthosine 5 phosphate phosphohydrolase, encoded by fig|1156417.3.peg.1123.
- Phosphate + Xanthosine <-> XAN + Ribose 1 phosphate in the cytosol_0. Xanthosine orthophosphate ribosyltransferase, encoded by (fig|1156417.3.peg.24) or (fig|1156417.3.peg.23) or RefSeq.1156417.3.AZTB01000001.CDS.19547.20365.rev or RefSeq.1156417.3.AZTB01000001.CDS.18695.19525.rev.